AGORA2 Clostridium culturomicsense CL 6: Peptide metabolism
Organism: Clostridium culturomicsense CL 6
18 reactions and 6 genes.

1. Hydrolysis of L-alanyl-L-aspartate (ALAASP1c), EC 3.4.11.23
   L-alanyl-L-aspartate + H2O <-> L-alanine + L-aspartate  (cytosol)
   Genes: (Clostridium_culturomicsense_CL_6.RAST.CDS.165 or Clostridium_culturomicsense_CL_6.RAST.CDS.1361) or (Clostridium_culturomicsense_CL_6.RAST.CDS.3176 or Clostridium_culturomicsense_CL_6.RAST.CDS.1893) or Clostridium_culturomicsense_CL_6.RAST.CDS.1997 or Clostridium_culturomicsense_CL_6.RAST.CDS.2577

2. Hydrolysis of L-alanyl-L-glutamine (ALAGLN1c), EC 3.4.11.23
   L-alanyl-L-glutamine + H2O <-> L-alanine + L-glutamine  (cytosol)
   Genes: (Clostridium_culturomicsense_CL_6.RAST.CDS.165 or Clostridium_culturomicsense_CL_6.RAST.CDS.1361) or (Clostridium_culturomicsense_CL_6.RAST.CDS.3176 or Clostridium_culturomicsense_CL_6.RAST.CDS.1893) or Clostridium_culturomicsense_CL_6.RAST.CDS.1997 or Clostridium_culturomicsense_CL_6.RAST.CDS.2577

3. Hydrolysis of L-alanyl-L-glutamate (ALAGLU1c), EC 3.4.11.23
   L-alanyl-L-glutamate + H2O <-> L-alanine + L-glutamate  (cytosol)
   Genes: (Clostridium_culturomicsense_CL_6.RAST.CDS.165 or Clostridium_culturomicsense_CL_6.RAST.CDS.1361) or (Clostridium_culturomicsense_CL_6.RAST.CDS.3176 or Clostridium_culturomicsense_CL_6.RAST.CDS.1893) or Clostridium_culturomicsense_CL_6.RAST.CDS.1997 or Clostridium_culturomicsense_CL_6.RAST.CDS.2577

4. Hydrolysis of L-alanylglycine (ALAGLY1c), EC 3.4.11.23
   L-alanylglycine + H2O <-> L-alanine + Glycine  (cytosol)
   Genes: (Clostridium_culturomicsense_CL_6.RAST.CDS.165 or Clostridium_culturomicsense_CL_6.RAST.CDS.1361) or (Clostridium_culturomicsense_CL_6.RAST.CDS.3176 or Clostridium_culturomicsense_CL_6.RAST.CDS.1893) or Clostridium_culturomicsense_CL_6.RAST.CDS.1997 or Clostridium_culturomicsense_CL_6.RAST.CDS.2577

5. Hydrolysis of L-alanyl-L-histidine (ALAHIS1c), EC 3.4.11.23
   L-alanyl-L-histidine + H2O <-> L-alanine + L-histidine  (cytosol)
   Genes: (Clostridium_culturomicsense_CL_6.RAST.CDS.1361 or Clostridium_culturomicsense_CL_6.RAST.CDS.165) or (Clostridium_culturomicsense_CL_6.RAST.CDS.3176 or Clostridium_culturomicsense_CL_6.RAST.CDS.1893) or Clostridium_culturomicsense_CL_6.RAST.CDS.1997 or Clostridium_culturomicsense_CL_6.RAST.CDS.2577

6. Hydrolysis of L-alanyl-L-leucine (ALALEU1c), EC 3.4.11.23
   L-alanyl-L-leucine + H2O <-> L-alanine + L-leucine  (cytosol)
   Genes: (Clostridium_culturomicsense_CL_6.RAST.CDS.1361 or Clostridium_culturomicsense_CL_6.RAST.CDS.165) or (Clostridium_culturomicsense_CL_6.RAST.CDS.1893 or Clostridium_culturomicsense_CL_6.RAST.CDS.3176) or Clostridium_culturomicsense_CL_6.RAST.CDS.1997 or Clostridium_culturomicsense_CL_6.RAST.CDS.2577

7. Hydrolysis of L-alanyl-L-threonine (ALATHR1c), EC 3.4.11.23
   L-alanyl-L-threonine + H2O <-> L-alanine + L-threonine  (cytosol)
   Genes: (Clostridium_culturomicsense_CL_6.RAST.CDS.165 or Clostridium_culturomicsense_CL_6.RAST.CDS.1361) or (Clostridium_culturomicsense_CL_6.RAST.CDS.1893 or Clostridium_culturomicsense_CL_6.RAST.CDS.3176) or Clostridium_culturomicsense_CL_6.RAST.CDS.1997 or Clostridium_culturomicsense_CL_6.RAST.CDS.2577

8. Hydrolysis of L-methionyl-L-alanine (METALA1c), EC 3.4.11.23
   H2O + L-methionyl-L-alanine <-> L-alanine + L-methionine  (cytosol)
   Genes: (Clostridium_culturomicsense_CL_6.RAST.CDS.165 or Clostridium_culturomicsense_CL_6.RAST.CDS.1361) or (Clostridium_culturomicsense_CL_6.RAST.CDS.3176 or Clostridium_culturomicsense_CL_6.RAST.CDS.1893) or Clostridium_culturomicsense_CL_6.RAST.CDS.1997 or Clostridium_culturomicsense_CL_6.RAST.CDS.2577

9. Hydrolysis of Glycyl-L-methionine (GLYMET1c), EC 3.4.11.23
   Glycyl-L-methionine + H2O <-> Glycine + L-methionine  (cytosol)
   Genes: (Clostridium_culturomicsense_CL_6.RAST.CDS.1361 or Clostridium_culturomicsense_CL_6.RAST.CDS.165) or (Clostridium_culturomicsense_CL_6.RAST.CDS.3176 or Clostridium_culturomicsense_CL_6.RAST.CDS.1893) or Clostridium_culturomicsense_CL_6.RAST.CDS.1997 or Clostridium_culturomicsense_CL_6.RAST.CDS.2577

10. Hydrolysis of Glycyl-L-asparagine (GLYASN1c), EC 3.4.11.23
   Glycyl-L-asparagine + H2O <-> L-asparagine + Glycine  (cytosol)
   Genes: (Clostridium_culturomicsense_CL_6.RAST.CDS.1361 or Clostridium_culturomicsense_CL_6.RAST.CDS.165) or (Clostridium_culturomicsense_CL_6.RAST.CDS.3176 or Clostridium_culturomicsense_CL_6.RAST.CDS.1893) or Clostridium_culturomicsense_CL_6.RAST.CDS.1997 or Clostridium_culturomicsense_CL_6.RAST.CDS.2577

11. Hydrolysis of Glycyl-L-aspartate (GLYASP1c), EC 3.4.11.23
   Glycyl-L-aspartate + H2O <-> L-aspartate + Glycine  (cytosol)
   Genes: (Clostridium_culturomicsense_CL_6.RAST.CDS.1361 or Clostridium_culturomicsense_CL_6.RAST.CDS.165) or (Clostridium_culturomicsense_CL_6.RAST.CDS.1893 or Clostridium_culturomicsense_CL_6.RAST.CDS.3176) or Clostridium_culturomicsense_CL_6.RAST.CDS.1997 or Clostridium_culturomicsense_CL_6.RAST.CDS.2577

12. Hydrolysis of Glycyl-L-glutamine (GLYGLN1c), EC 3.4.11.23
   Glycyl-L-glutamine + H2O <-> L-glutamine + Glycine  (cytosol)
   Genes: (Clostridium_culturomicsense_CL_6.RAST.CDS.1361 or Clostridium_culturomicsense_CL_6.RAST.CDS.165) or (Clostridium_culturomicsense_CL_6.RAST.CDS.1893 or Clostridium_culturomicsense_CL_6.RAST.CDS.3176) or Clostridium_culturomicsense_CL_6.RAST.CDS.1997 or Clostridium_culturomicsense_CL_6.RAST.CDS.2577

13. Hydrolysis of Glycyl-L-glutamate (GLYGLU1c), EC 3.4.11.23
   Glycyl-L-glutamate + H2O <-> L-glutamate + Glycine  (cytosol)
   Genes: (Clostridium_culturomicsense_CL_6.RAST.CDS.1361 or Clostridium_culturomicsense_CL_6.RAST.CDS.165) or (Clostridium_culturomicsense_CL_6.RAST.CDS.3176 or Clostridium_culturomicsense_CL_6.RAST.CDS.1893) or Clostridium_culturomicsense_CL_6.RAST.CDS.1997 or Clostridium_culturomicsense_CL_6.RAST.CDS.2577

14. Hydrolysis of Glycylleucine (GLYLEUHYDROc), EC 3.4.11.2
   Glycylleucine + H2O <-> Glycine + L-leucine  (cytosol)
   Genes: (Clostridium_culturomicsense_CL_6.RAST.CDS.1361 or Clostridium_culturomicsense_CL_6.RAST.CDS.165) or (Clostridium_culturomicsense_CL_6.RAST.CDS.1893 or Clostridium_culturomicsense_CL_6.RAST.CDS.3176) or Clostridium_culturomicsense_CL_6.RAST.CDS.1997 or Clostridium_culturomicsense_CL_6.RAST.CDS.2577

15. Hydrolysis of Glycylphenylalanine (GLYPHEHYc), EC 3.4.11.2
   Glycylphenylalanine + H2O <-> Glycine + L-phenylalanine  (cytosol)
   Genes: (Clostridium_culturomicsense_CL_6.RAST.CDS.165 or Clostridium_culturomicsense_CL_6.RAST.CDS.1361) or (Clostridium_culturomicsense_CL_6.RAST.CDS.3176 or Clostridium_culturomicsense_CL_6.RAST.CDS.1893) or Clostridium_culturomicsense_CL_6.RAST.CDS.1997 or Clostridium_culturomicsense_CL_6.RAST.CDS.2577

16. Hydrolysis of Prolylglycine (GLYPROPRO1c), EC 3.4.13.18
   Glycylproline + H2O <-> Glycine + L-proline  (cytosol)
   Genes: (Clostridium_culturomicsense_CL_6.RAST.CDS.1361 or Clostridium_culturomicsense_CL_6.RAST.CDS.165) or (Clostridium_culturomicsense_CL_6.RAST.CDS.1893 or Clostridium_culturomicsense_CL_6.RAST.CDS.3176) or Clostridium_culturomicsense_CL_6.RAST.CDS.1997 or Clostridium_culturomicsense_CL_6.RAST.CDS.2577

17. Hydrolysis of Glycyl-L-tyrosine (GLYTYR1c), EC 3.4.11.23
   Glycyl-L-tyrosine + H2O <-> Glycine + L-tyrosine  (cytosol)
   Genes: (Clostridium_culturomicsense_CL_6.RAST.CDS.1361 or Clostridium_culturomicsense_CL_6.RAST.CDS.165) or (Clostridium_culturomicsense_CL_6.RAST.CDS.1893 or Clostridium_culturomicsense_CL_6.RAST.CDS.3176) or Clostridium_culturomicsense_CL_6.RAST.CDS.1997 or Clostridium_culturomicsense_CL_6.RAST.CDS.2577

18. Gly-Cys aminopeptidase (AMPTASEGC)
   Gly-Cys + H2O -> L-cysteine + Glycine  (cytosol)
   Genes: (Clostridium_culturomicsense_CL_6.RAST.CDS.1361 or Clostridium_culturomicsense_CL_6.RAST.CDS.165) or (Clostridium_culturomicsense_CL_6.RAST.CDS.3176 or Clostridium_culturomicsense_CL_6.RAST.CDS.1893) or Clostridium_culturomicsense_CL_6.RAST.CDS.1997 or Clostridium_culturomicsense_CL_6.RAST.CDS.2577

Genes: Clostridium_culturomicsense_CL_6.RAST.CDS.165, Clostridium_culturomicsense_CL_6.RAST.CDS.1361, Clostridium_culturomicsense_CL_6.RAST.CDS.3176, Clostridium_culturomicsense_CL_6.RAST.CDS.1893, Clostridium_culturomicsense_CL_6.RAST.CDS.1997, Clostridium_culturomicsense_CL_6.RAST.CDS.2577